Transport reactions in Homo sapiens (part 3 of 14)
Subsystem of ecModel_batch (SysBioChalmers/EnzymeConstrained_humanModels), a genome-scale metabolic model of Homo sapiens. It holds 3086 reactions and 337 genes.

452. HMR_6277
   cis-aconitate [cytosol] + isocitrate [mitochondria] → cis-aconitate [mitochondria] + isocitrate [cytosol]
   Genes: SLC25A1

453. Mitochondrial Carrier (Mc) Tcdb:2.A.29.7.2 (r2377)
   AKG [cytosol] + cis-aconitate [mitochondria] → AKG [mitochondria] + cis-aconitate [cytosol]
   Genes: SLC25A1

454. (reversible) (HMR_4852_REV)
   AKG [mitochondria] + malate [cytosol] → AKG [cytosol] + malate [mitochondria]
   Genes: SLC25A11

455. Mitochondrial Carrier (Mc) Tcdb:2.A.29.7.2 (r1147)
   AKG [cytosol] + isocitrate [mitochondria] → AKG [mitochondria] + isocitrate [cytosol]
   Genes: SLC25A1

456. (reversible) (HMR_6391_REV)
   AKG [mitochondria] + GSH [cytosol] → AKG [cytosol] + GSH [mitochondria]
   Genes: SLC25A11

457. Mitochondrial Carrier (Mc) Tcdb:2.A.29.7.2 (r2373)
   AKG [cytosol] + citrate [mitochondria] → AKG [mitochondria] + citrate [cytosol]
   Genes: SLC25A1

458. Mitochondrial Carrier (Mc) Tcdb:2.A.29.7.2 (reversible) (r1147_REV)
   AKG [mitochondria] + isocitrate [cytosol] → AKG [cytosol] + isocitrate [mitochondria]
   Genes: SLC25A1

459. (reversible) (HMR_6030_REV)
   2-hydroxybutyrate [extracellular] + AKG [cytosol] → 2-hydroxybutyrate [cytosol] + AKG [extracellular]
   Genes: SLC16A6 or SLC16A7 or SLC16A3 or SLC16A1 or SLC16A4 or SLC16A5

460. (reversible) (HMR_6026_REV)
   AKG [extracellular] + L-lactate [cytosol] → AKG [cytosol] + L-lactate [extracellular]
   Genes: SLC16A6 or SLC16A7 or SLC16A3 or SLC16A1 or SLC16A4 or SLC16A5

461. HMR_5998
   H+ [extracellular] + L-lactate [extracellular] → H+ [cytosol] + L-lactate [cytosol]
   Genes: SLC16A6 or SLC16A7 or SLC16A3 or SLC16A1 or SLC16A4 or SLC16A5

462. HMR_6018
   L-lactate [cytosol] + pyruvate [extracellular] → L-lactate [extracellular] + pyruvate [cytosol]
   Genes: SLC16A6 or SLC16A7 or SLC16A3 or SLC16A1 or SLC16A4 or SLC16A5

463. Transport of 15-Keto-Prostaglandin F2A, Lactate Antiport (15KPROSTGF2t), EC 3.1.1.4
   L-lactate [extracellular] + 15-Keto-Prostaglandin F2A [cytosol] → L-lactate [cytosol] + 15-Keto-Prostaglandin F2A [extracellular]

464. Transport of 15-Keto-Prostaglandin F2A, Lactate Antiport (reversible) (15KPROSTGF2t_REV), EC 3.1.1.4
   L-lactate [cytosol] + 15-Keto-Prostaglandin F2A [extracellular] → L-lactate [extracellular] + 15-Keto-Prostaglandin F2A [cytosol]

465. (reversible) (HMR_6018_REV)
   L-lactate [extracellular] + pyruvate [cytosol] → L-lactate [cytosol] + pyruvate [extracellular]
   Genes: SLC16A6 or SLC16A7 or SLC16A3 or SLC16A1 or SLC16A4 or SLC16A5

466. HMR_6042
   L-lactate [cytosol] + propanoate [extracellular] → L-lactate [extracellular] + propanoate [cytosol]
   Genes: SLC16A6 or SLC16A7 or SLC16A3 or SLC16A1 or SLC16A4 or SLC16A5

467. (reversible) (HMR_6038_REV)
   formate [cytosol] + L-lactate [extracellular] → formate [extracellular] + L-lactate [cytosol]
   Genes: SLC16A6 or SLC16A7 or SLC16A3 or SLC16A1 or SLC16A4 or SLC16A5

468. (reversible) (HMR_6016_REV)
   formate [extracellular] + pyruvate [cytosol] → formate [cytosol] + pyruvate [extracellular]
   Genes: SLC16A6 or SLC16A7 or SLC16A3 or SLC16A1 or SLC16A4 or SLC16A5

469. HMR_6037
   formate [cytosol] + propanoate [extracellular] → formate [extracellular] + propanoate [cytosol]
   Genes: SLC16A6 or SLC16A7 or SLC16A3 or SLC16A1 or SLC16A4 or SLC16A5

470. (reversible) (HMR_6037_REV)
   formate [extracellular] + propanoate [cytosol] → formate [cytosol] + propanoate [extracellular]
   Genes: SLC16A6 or SLC16A7 or SLC16A3 or SLC16A1 or SLC16A4 or SLC16A5

471. HMR_8670
   2 chloride [extracellular] + formate [cytosol] → 2 chloride [cytosol] + formate [extracellular]
   Genes: SLC26A6

472. HMR_5990
   chloride [cytosol] + K+ [cytosol] → chloride [extracellular] + K+ [extracellular]
   Genes: SLC12A7 or SLC12A4 or SLC12A6

473. HMR_4956
   2 chloride [extracellular] + K+ [extracellular] + Na+ [extracellular] → 2 chloride [cytosol] + K+ [cytosol] + Na+ [cytosol]
   Genes: SLC12A2

474. HMR_5454
   chloride [extracellular] + 2 Na+ [extracellular] + taurine [extracellular] → chloride [cytosol] + 2 Na+ [cytosol] + taurine [cytosol]
   Genes: SLC6A6

475. HMR_4986
   taurine [cytosol] → taurine [peroxisome]
   Genes: SLC6A6

476. (reversible) (HMR_4986_REV)
   taurine [peroxisome] → taurine [cytosol]
   Genes: SLC6A6

477. HMR_5452
   Na+ [cytosol] + taurine [cytosol] → Na+ [peroxisome] + taurine [peroxisome]
   Genes: SLC6A6

478. (reversible) (HMR_5452_REV)
   Na+ [peroxisome] + taurine [peroxisome] → Na+ [cytosol] + taurine [cytosol]
   Genes: SLC6A6

479. HMR_5455
   chloride [extracellular] + glycine [extracellular] + 2 Na+ [extracellular] → chloride [cytosol] + glycine [cytosol] + 2 Na+ [cytosol]
   Genes: SLC6A9

480. HMR_5460
   glycine [cytosol] + serine [extracellular] → glycine [extracellular] + serine [cytosol]
   Genes: SLC7A5 or SLC3A2

481. HMR_5076
   glycine [extracellular] → glycine [cytosol]
   Genes: SLC7A5 or SLC36A1 or SLC7A1 or SLC43A1 or SLC7A7 or SLC43A2

482. HMR_5461
   glycine [cytosol] + methionine [extracellular] → glycine [extracellular] + methionine [cytosol]
   Genes: SLC7A5

483. HMR_5320
   glycine [extracellular] + Na+ [extracellular] → glycine [cytosol] + Na+ [cytosol]
   Genes: SLC38A1 or SLC38A2

484. HMR_5462
   glycine [cytosol] + tryptophan [extracellular] → glycine [extracellular] + tryptophan [cytosol]
   Genes: SLC7A5

485. HMR_5458
   alanine [cytosol] + glycine [extracellular] → alanine [extracellular] + glycine [cytosol]
   Genes: SLC7A5 or SLC3A2

486. HMR_5077
   alanine [extracellular] → alanine [cytosol]
   Genes: SLC7A5 or SLC36A1 or SLC7A1 or SLC43A1 or SLC7A7 or SLC43A2

487. HMR_5473
   alanine [cytosol] + glutamine [extracellular] → alanine [extracellular] + glutamine [cytosol]
   Genes: SLC7A5 or SLC3A2

488. HMR_5305
   alanine [extracellular] + Na+ [extracellular] → alanine [cytosol] + Na+ [cytosol]
   Genes: SLC1A5 or SLC38A1 or SLC1A4 or SLC38A2 or SLC7A1

489. HMR_5474
   alanine [cytosol] + serine [extracellular] → alanine [extracellular] + serine [cytosol]
   Genes: SLC7A5

490. HMR_5307
   alanine [extracellular] + H+ [cytosol] + 2 Na+ [extracellular] → alanine [cytosol] + H+ [extracellular] + 2 Na+ [cytosol]
   Genes: SLC38A5

491. HMR_5475
   alanine [cytosol] + methionine [extracellular] → alanine [extracellular] + methionine [cytosol]
   Genes: SLC7A5

492. HMR_5602
   alanine [extracellular] + glycine [cytosol] + Na+ [extracellular] → alanine [cytosol] + glycine [extracellular] + Na+ [cytosol]
   Genes: SLC7A6 or SLC7A5

493. HMR_5476
   alanine [cytosol] + tryptophan [extracellular] → alanine [extracellular] + tryptophan [cytosol]
   Genes: SLC7A5

494. HMR_5603
   alanine [extracellular] + glutamine [cytosol] + Na+ [extracellular] → alanine [cytosol] + glutamine [extracellular] + Na+ [cytosol]
   Genes: SLC7A6 or SLC1A5

495. HMR_5477
   alanine [cytosol] + phenylalanine [extracellular] → alanine [extracellular] + phenylalanine [cytosol]
   Genes: SLC7A5

496. HMR_5604
   alanine [extracellular] + Na+ [extracellular] + serine [cytosol] → alanine [cytosol] + Na+ [cytosol] + serine [extracellular]
   Genes: SLC7A6 or SLC1A5 or SLC1A4

497. HMR_5478
   alanine [cytosol] + tyrosine [extracellular] → alanine [extracellular] + tyrosine [cytosol]
   Genes: SLC7A5

498. HMR_5605
   alanine [extracellular] + methionine [cytosol] + Na+ [extracellular] → alanine [cytosol] + methionine [extracellular] + Na+ [cytosol]
   Genes: SLC7A6 or SLC7A5

499. HMR_5479
   alanine [cytosol] + cysteine [extracellular] → alanine [extracellular] + cysteine [cytosol]
   Genes: SLC7A5

500. HMR_5606
   alanine [extracellular] + Na+ [extracellular] + tryptophan [cytosol] → alanine [cytosol] + Na+ [cytosol] + tryptophan [extracellular]
   Genes: SLC7A6 or SLC7A5

501. HMR_5480
   alanine [cytosol] + leucine [extracellular] → alanine [extracellular] + leucine [cytosol]
   Genes: SLC7A5

502. HMR_5607
   alanine [extracellular] + Na+ [extracellular] + phenylalanine [cytosol] → alanine [cytosol] + Na+ [cytosol] + phenylalanine [extracellular]
   Genes: SLC7A6 or SLC7A5

503. HMR_5481
   alanine [cytosol] + proline [extracellular] → alanine [extracellular] + proline [cytosol]
   Genes: SLC7A5

504. HMR_5608
   alanine [extracellular] + Na+ [extracellular] + tyrosine [cytosol] → alanine [cytosol] + Na+ [cytosol] + tyrosine [extracellular]
   Genes: SLC7A6 or SLC7A5

505. HMR_5482
   alanine [cytosol] + asparagine [extracellular] → alanine [extracellular] + asparagine [cytosol]
   Genes: SLC7A5

506. HMR_5609
   alanine [extracellular] + cysteine [cytosol] + Na+ [extracellular] → alanine [cytosol] + cysteine [extracellular] + Na+ [cytosol]
   Genes: SLC7A6 or SLC1A5 or SLC1A4

507. HMR_5483
   alanine [cytosol] + valine [extracellular] → alanine [extracellular] + valine [cytosol]
   Genes: SLC7A5

508. HMR_5610
   alanine [extracellular] + leucine [cytosol] + Na+ [extracellular] → alanine [cytosol] + leucine [extracellular] + Na+ [cytosol]
   Genes: SLC7A6 or SLC7A5

509. HMR_5484
   alanine [cytosol] + threonine [extracellular] → alanine [extracellular] + threonine [cytosol]
   Genes: SLC7A5

510. HMR_5611
   alanine [extracellular] + Na+ [extracellular] + proline [cytosol] → alanine [cytosol] + Na+ [cytosol] + proline [extracellular]
   Genes: SLC7A6 or SLC7A5

511. HMR_5485
   alanine [cytosol] + homoserine [extracellular] → alanine [extracellular] + homoserine [cytosol]
   Genes: SLC7A5

512. HMR_5612
   alanine [extracellular] + asparagine [cytosol] + Na+ [extracellular] → alanine [cytosol] + asparagine [extracellular] + Na+ [cytosol]
   Genes: SLC7A6 or SLC1A5

513. HMR_5486
   alanine [cytosol] + isoleucine [extracellular] → alanine [extracellular] + isoleucine [cytosol]
   Genes: SLC7A5

514. HMR_5613
   alanine [extracellular] + Na+ [extracellular] + valine [cytosol] → alanine [cytosol] + Na+ [cytosol] + valine [extracellular]
   Genes: SLC7A6 or SLC7A5

515. HMR_5587
   alanine [cytosol] + glycine [extracellular] + Na+ [extracellular] → alanine [extracellular] + glycine [cytosol] + Na+ [cytosol]
   Genes: SLC7A6 or SLC7A5

516. HMR_5614
   alanine [extracellular] + Na+ [extracellular] + threonine [cytosol] → alanine [cytosol] + Na+ [cytosol] + threonine [extracellular]
   Genes: SLC7A6 or SLC1A5 or SLC1A4

517. HMR_5618
   alanine [cytosol] + glutamine [extracellular] + Na+ [extracellular] → alanine [extracellular] + glutamine [cytosol] + Na+ [cytosol]
   Genes: SLC7A6 or SLC1A5

518. HMR_5615
   alanine [extracellular] + homoserine [cytosol] + Na+ [extracellular] → alanine [cytosol] + homoserine [extracellular] + Na+ [cytosol]
   Genes: SLC7A6 or SLC7A5

519. HMR_5633
   alanine [cytosol] + Na+ [extracellular] + serine [extracellular] → alanine [extracellular] + Na+ [cytosol] + serine [cytosol]
   Genes: SLC7A6 or SLC1A5 or SLC1A4

520. HMR_5616
   alanine [extracellular] + isoleucine [cytosol] + Na+ [extracellular] → alanine [cytosol] + isoleucine [extracellular] + Na+ [cytosol]
   Genes: SLC7A6 or SLC7A5

521. HMR_5648
   alanine [cytosol] + methionine [extracellular] + Na+ [extracellular] → alanine [extracellular] + methionine [cytosol] + Na+ [cytosol]
   Genes: SLC7A6 or SLC7A5

522. HMR_5832
   alanine [extracellular] + lysine [cytosol] + Na+ [extracellular] → alanine [cytosol] + lysine [extracellular] + Na+ [cytosol]
   Genes: SLC7A6

523. HMR_5663
   alanine [cytosol] + Na+ [extracellular] + tryptophan [extracellular] → alanine [extracellular] + Na+ [cytosol] + tryptophan [cytosol]
   Genes: SLC7A6 or SLC7A5

524. HMR_5833
   alanine [extracellular] + arginine [cytosol] + Na+ [extracellular] → alanine [cytosol] + arginine [extracellular] + Na+ [cytosol]
   Genes: SLC7A6

525. HMR_5678
   alanine [cytosol] + Na+ [extracellular] + phenylalanine [extracellular] → alanine [extracellular] + Na+ [cytosol] + phenylalanine [cytosol]
   Genes: SLC7A6

526. HMR_5834
   alanine [extracellular] + Na+ [extracellular] + ornithine [cytosol] → alanine [cytosol] + Na+ [cytosol] + ornithine [extracellular]
   Genes: SLC7A6

527. HMR_5693
   alanine [cytosol] + Na+ [extracellular] + tyrosine [extracellular] → alanine [extracellular] + Na+ [cytosol] + tyrosine [cytosol]
   Genes: SLC7A6

528. HMR_5835
   alanine [extracellular] + histidine [cytosol] + Na+ [extracellular] → alanine [cytosol] + histidine [extracellular] + Na+ [cytosol]
   Genes: SLC7A6

529. HMR_5708
   alanine [cytosol] + cysteine [extracellular] + Na+ [extracellular] → alanine [extracellular] + cysteine [cytosol] + Na+ [cytosol]
   Genes: SLC7A6 or SLC1A5 or SLC1A4

530. HMR_5836
   alanine [extracellular] + citrulline [cytosol] + Na+ [extracellular] → alanine [cytosol] + citrulline [extracellular] + Na+ [cytosol]
   Genes: SLC7A6

531. HMR_5723
   alanine [cytosol] + leucine [extracellular] + Na+ [extracellular] → alanine [extracellular] + leucine [cytosol] + Na+ [cytosol]
   Genes: SLC7A6

532. HMR_6372
   alanine [extracellular] + H+ [extracellular] → alanine [cytosol] + H+ [cytosol]
   Genes: SLC36A1 or SLC36A4

533. HMR_5738
   alanine [cytosol] + Na+ [extracellular] + proline [extracellular] → alanine [extracellular] + Na+ [cytosol] + proline [cytosol]
   Genes: SLC7A6

534. HMR_9591
   alanine [extracellular] + chloride [extracellular] + 2 Na+ [extracellular] → alanine [cytosol] + chloride [cytosol] + 2 Na+ [cytosol]
   Genes: SLC6A9

535. HMR_5753
   alanine [cytosol] + asparagine [extracellular] + Na+ [extracellular] → alanine [extracellular] + asparagine [cytosol] + Na+ [cytosol]
   Genes: SLC7A6 or SLC1A5

536. HMR 9605 (HMR_9605)
   alanine [extracellular] + H+ [cytosol] + Na+ [extracellular] → alanine [cytosol] + H+ [extracellular] + Na+ [cytosol]
   Genes: SLC38A5

537. HMR_5768
   alanine [cytosol] + Na+ [extracellular] + valine [extracellular] → alanine [extracellular] + Na+ [cytosol] + valine [cytosol]
   Genes: SLC7A6

538. Transport of Alanine by Y+Lat1 Or Y+Lat2 with Symporter of H (ALAyLATthc)
   alanine [extracellular] + arginine [cytosol] + H+ [extracellular] → alanine [cytosol] + arginine [extracellular] + H+ [cytosol]
   Genes: (SLC7A6 and SLC3A2) or (SLC7A7 and SLC3A2)

539. HMR_5783
   alanine [cytosol] + Na+ [extracellular] + threonine [extracellular] → alanine [extracellular] + Na+ [cytosol] + threonine [cytosol]
   Genes: SLC7A6 or SLC1A5 or SLC1A4

540. Transport of Hydroxy-Proline (4HPROLTASCT1)
   alanine [extracellular] + Na+ [extracellular] + trans-4-hydroxy-L-proline [cytosol] → alanine [cytosol] + Na+ [cytosol] + trans-4-hydroxy-L-proline [extracellular]
   Genes: SLC1A4

541. HMR_5798
   alanine [cytosol] + homoserine [extracellular] + Na+ [extracellular] → alanine [extracellular] + homoserine [cytosol] + Na+ [cytosol]
   Genes: SLC7A6

542. (reversible) (HMR_5458_REV)
   alanine [extracellular] + glycine [cytosol] → alanine [cytosol] + glycine [extracellular]
   Genes: SLC7A5 or SLC3A2

543. HMR_5813
   alanine [cytosol] + isoleucine [extracellular] + Na+ [extracellular] → alanine [extracellular] + isoleucine [cytosol] + Na+ [cytosol]
   Genes: SLC7A6

544. (reversible) (HMR_5473_REV)
   alanine [extracellular] + glutamine [cytosol] → alanine [cytosol] + glutamine [extracellular]
   Genes: SLC7A5 or SLC3A2

545. HMR_5113
   alanine [cytosol] → alanine [mitochondria]
   Genes: SFXN1

546. L-Alanine Reversible Transport via Proton Symport, Lysosomal (reversible) (ALAt2rL_REV)
   alanine [cytosol] + H+ [cytosol] → alanine [lysosome] + H+ [lysosome]
   Genes: SLC36A1

547. HMR_5064
   alanine [lysosome] → alanine [cytosol]
   Genes: SLC36A1

548. Hydrolysis of Alanylalanine (reversible) (No1) (ALAALACNc_REVNo1)
   2 alanine [cytosol] + 4.4803e-06 prot_Q96KP4 [extracellular] → H2O [cytosol] + D-Alanyl-D-Alanine [cytosol]
   Genes: CNDP2

549. Hydrolysis of Alanylalanine (No1) (ALAALACNcNo1)
   H2O [cytosol] + D-Alanyl-D-Alanine [cytosol] + 4.4803e-06 prot_Q96KP4 [extracellular] → 2 alanine [cytosol]
   Genes: CNDP2

550. L-Alanine Reversible Transport via Proton Symport, Lysosomal (ALAt2rL)
   alanine [lysosome] + H+ [lysosome] → alanine [cytosol] + H+ [cytosol]
   Genes: SLC36A1

551. HMR_5308
   glutamine [extracellular] + Na+ [extracellular] → glutamine [cytosol] + Na+ [cytosol]
   Genes: SLC1A5 or SLC38A1 or SLC38A2

552. HMR_5078
   glutamine [cytosol] → glutamine [extracellular]
   Genes: SLC7A5 or SLC36A1 or SLC7A1 or SLC43A1 or SLC7A7 or SLC43A2

553. HMR_5310
   glutamine [extracellular] + H+ [cytosol] + 2 Na+ [extracellular] → glutamine [cytosol] + H+ [extracellular] + 2 Na+ [cytosol]
   Genes: SLC38A5

554. HMR_5459
   glutamine [cytosol] + glycine [extracellular] → glutamine [extracellular] + glycine [cytosol]
   Genes: SLC7A5

555. HMR_5492
   cysteine [cytosol] + glutamine [extracellular] → cysteine [extracellular] + glutamine [cytosol]
   Genes: SLC7A5 and SLC3A2

556. HMR_5084
   cysteine [extracellular] → cysteine [cytosol]
   Genes: SLC7A5 or SLC36A1 or SLC7A1 or SLC43A1 or SLC7A7 or SLC43A2

557. HMR_5465
   cysteine [cytosol] + glycine [extracellular] → cysteine [extracellular] + glycine [cytosol]
   Genes: SLC7A5

558. HMR_5552
   asparagine [cytosol] + cysteine [extracellular] → asparagine [extracellular] + cysteine [cytosol]
   Genes: SLC7A5

559. HMR_5088
   asparagine [extracellular] → asparagine [cytosol]
   Genes: SLC7A5 or SLC36A1 or SLC7A1 or SLC43A1 or SLC7A7 or SLC43A2

560. HMR_5468
   asparagine [cytosol] + glycine [extracellular] → asparagine [extracellular] + glycine [cytosol]
   Genes: SLC7A5

561. HMR_5311
   asparagine [extracellular] + Na+ [extracellular] → asparagine [cytosol] + Na+ [cytosol]
   Genes: SLC38A1 or SLC38A2

562. HMR_5495
   asparagine [cytosol] + glutamine [extracellular] → asparagine [extracellular] + glutamine [cytosol]
   Genes: SLC7A5

563. HMR_5313
   asparagine [extracellular] + H+ [cytosol] + 2 Na+ [extracellular] → asparagine [cytosol] + H+ [extracellular] + 2 Na+ [cytosol]
   Genes: SLC38A5

564. HMR_5507
   asparagine [cytosol] + serine [extracellular] → asparagine [extracellular] + serine [cytosol]
   Genes: SLC7A5

565. HMR_5752
   asparagine [extracellular] + glycine [cytosol] + Na+ [extracellular] → asparagine [cytosol] + glycine [extracellular] + Na+ [cytosol]
   Genes: SLC7A6

566. HMR_5518
   asparagine [cytosol] + methionine [extracellular] → asparagine [extracellular] + methionine [cytosol]
   Genes: SLC7A5

567. HMR_5754
   asparagine [extracellular] + glutamine [cytosol] + Na+ [extracellular] → asparagine [cytosol] + glutamine [extracellular] + Na+ [cytosol]
   Genes: SLC7A6 or SLC1A5

568. HMR_5528
   asparagine [cytosol] + tryptophan [extracellular] → asparagine [extracellular] + tryptophan [cytosol]
   Genes: SLC7A5 or ABCA1

569. HMR_5755
   asparagine [extracellular] + Na+ [extracellular] + serine [cytosol] → asparagine [cytosol] + Na+ [cytosol] + serine [extracellular]
   Genes: SLC7A6 or SLC1A5

570. HMR_5537
   asparagine [cytosol] + phenylalanine [extracellular] → asparagine [extracellular] + phenylalanine [cytosol]
   Genes: SLC7A5 or ABCA1

571. HMR_5756
   asparagine [extracellular] + methionine [cytosol] + Na+ [extracellular] → asparagine [cytosol] + methionine [extracellular] + Na+ [cytosol]
   Genes: SLC7A6

572. HMR_5545
   asparagine [cytosol] + tyrosine [extracellular] → asparagine [extracellular] + tyrosine [cytosol]
   Genes: SLC7A5

573. HMR_5757
   asparagine [extracellular] + Na+ [extracellular] + tryptophan [cytosol] → asparagine [cytosol] + Na+ [cytosol] + tryptophan [extracellular]
   Genes: SLC7A6

574. HMR_5558
   asparagine [cytosol] + leucine [extracellular] → asparagine [extracellular] + leucine [cytosol]
   Genes: SLC7A5

575. HMR_5758
   asparagine [extracellular] + Na+ [extracellular] + phenylalanine [cytosol] → asparagine [cytosol] + Na+ [cytosol] + phenylalanine [extracellular]
   Genes: SLC7A6

576. HMR_5563
   asparagine [cytosol] + proline [extracellular] → asparagine [extracellular] + proline [cytosol]
   Genes: SLC7A5

577. HMR_5759
   asparagine [extracellular] + Na+ [extracellular] + tyrosine [cytosol] → asparagine [cytosol] + Na+ [cytosol] + tyrosine [extracellular]
   Genes: SLC7A6

578. HMR_5568
   asparagine [cytosol] + valine [extracellular] → asparagine [extracellular] + valine [cytosol]
   Genes: SLC7A5

579. HMR_5760
   asparagine [extracellular] + cysteine [cytosol] + Na+ [extracellular] → asparagine [cytosol] + cysteine [extracellular] + Na+ [cytosol]
   Genes: SLC7A6 or SLC1A5

580. HMR_5569
   asparagine [cytosol] + threonine [extracellular] → asparagine [extracellular] + threonine [cytosol]
   Genes: SLC7A5

581. HMR_5761
   asparagine [extracellular] + leucine [cytosol] + Na+ [extracellular] → asparagine [cytosol] + leucine [extracellular] + Na+ [cytosol]
   Genes: SLC7A6

582. HMR_5570
   asparagine [cytosol] + homoserine [extracellular] → asparagine [extracellular] + homoserine [cytosol]
   Genes: SLC7A5

583. HMR_5762
   asparagine [extracellular] + Na+ [extracellular] + proline [cytosol] → asparagine [cytosol] + Na+ [cytosol] + proline [extracellular]
   Genes: SLC7A6

584. HMR_5571
   asparagine [cytosol] + isoleucine [extracellular] → asparagine [extracellular] + isoleucine [cytosol]
   Genes: SLC7A5

585. HMR_5763
   asparagine [extracellular] + Na+ [extracellular] + valine [cytosol] → asparagine [cytosol] + Na+ [cytosol] + valine [extracellular]
   Genes: SLC7A6

586. HMR_5597
   asparagine [cytosol] + glycine [extracellular] + Na+ [extracellular] → asparagine [extracellular] + glycine [cytosol] + Na+ [cytosol]
   Genes: SLC7A6 or SLC7A5

587. HMR_5764
   asparagine [extracellular] + Na+ [extracellular] + threonine [cytosol] → asparagine [cytosol] + Na+ [cytosol] + threonine [extracellular]
   Genes: SLC7A6 or SLC1A5

588. HMR_5627
   asparagine [cytosol] + glutamine [extracellular] + Na+ [extracellular] → asparagine [extracellular] + glutamine [cytosol] + Na+ [cytosol]
   Genes: SLC7A6 or SLC1A5

589. HMR_5765
   asparagine [extracellular] + homoserine [cytosol] + Na+ [extracellular] → asparagine [cytosol] + homoserine [extracellular] + Na+ [cytosol]
   Genes: SLC7A6

590. HMR_5642
   asparagine [cytosol] + Na+ [extracellular] + serine [extracellular] → asparagine [extracellular] + Na+ [cytosol] + serine [cytosol]
   Genes: SLC7A6 or SLC1A5

591. HMR_5766
   asparagine [extracellular] + isoleucine [cytosol] + Na+ [extracellular] → asparagine [cytosol] + isoleucine [extracellular] + Na+ [cytosol]
   Genes: SLC7A6

592. HMR_5657
   asparagine [cytosol] + methionine [extracellular] + Na+ [extracellular] → asparagine [extracellular] + methionine [cytosol] + Na+ [cytosol]
   Genes: SLC7A6 or SLC7A5

593. HMR_5882
   asparagine [extracellular] + lysine [cytosol] + Na+ [extracellular] → asparagine [cytosol] + lysine [extracellular] + Na+ [cytosol]
   Genes: SLC7A6

594. HMR_5672
   asparagine [cytosol] + Na+ [extracellular] + tryptophan [extracellular] → asparagine [extracellular] + Na+ [cytosol] + tryptophan [cytosol]
   Genes: SLC7A6 or SLC7A5

595. HMR_5883
   arginine [cytosol] + asparagine [extracellular] + Na+ [extracellular] → arginine [extracellular] + asparagine [cytosol] + Na+ [cytosol]
   Genes: SLC7A6

596. HMR_5068
   arginine [extracellular] → arginine [cytosol]
   Genes: SLC7A1

597. HMR_5578
   arginine [cytosol] + lysine [extracellular] → arginine [extracellular] + lysine [cytosol]
   Genes: SLC7A6 or SLC7A5 or SLC3A2

598. HMR_9592
   arginine [extracellular] + chloride [extracellular] + 2 Na+ [extracellular] → arginine [cytosol] + chloride [cytosol] + 2 Na+ [cytosol]
   Genes: SLC6A9

599. HMR_5582
   arginine [cytosol] + ornithine [extracellular] → arginine [extracellular] + ornithine [cytosol]
   Genes: SLC7A6 or SLC7A5

600. Putrescine Export via Putrescine/Arginine Exchanger (PTRCARGte), EC 3.6.3.44
   arginine [extracellular] + putrescine [cytosol] → arginine [cytosol] + putrescine [extracellular]
   Genes: SLC7A7 and SLC3A2

601. HMR_5583
   arginine [cytosol] + histidine [extracellular] → arginine [extracellular] + histidine [cytosol]
   Genes: SLC7A6 or SLC7A5

602. Transport by Y+Lat-2 into Extracellular Space (ARGN1ASPMDte)
   arginine [extracellular] + N1-acetylspermidine [cytosol] → arginine [cytosol] + N1-acetylspermidine [extracellular]
   Genes: SLC7A6 and SLC3A2

603. HMR_5584
   arginine [cytosol] + citrulline [extracellular] → arginine [extracellular] + citrulline [cytosol]
   Genes: SLC7A6 or SLC7A5

604. (reversible) (HMR_5578_REV)
   arginine [extracellular] + lysine [cytosol] → arginine [cytosol] + lysine [extracellular]
   Genes: SLC7A6 or SLC7A5 or SLC3A2

605. HMR_5828
   arginine [cytosol] + glycine [extracellular] + Na+ [extracellular] → arginine [extracellular] + glycine [cytosol] + Na+ [cytosol]
   Genes: SLC7A6

606. (reversible) (HMR_5582_REV)
   arginine [extracellular] + ornithine [cytosol] → arginine [cytosol] + ornithine [extracellular]
   Genes: SLC7A6 or SLC7A5

607. HMR_5838
   arginine [cytosol] + glutamine [extracellular] + Na+ [extracellular] → arginine [extracellular] + glutamine [cytosol] + Na+ [cytosol]
   Genes: SLC7A6

608. (reversible) (HMR_5583_REV)
   arginine [extracellular] + histidine [cytosol] → arginine [cytosol] + histidine [extracellular]
   Genes: SLC7A6 or SLC7A5

609. HMR_5843
   arginine [cytosol] + Na+ [extracellular] + serine [extracellular] → arginine [extracellular] + Na+ [cytosol] + serine [cytosol]
   Genes: SLC7A6

610. (reversible) (HMR_5584_REV)
   arginine [extracellular] + citrulline [cytosol] → arginine [cytosol] + citrulline [extracellular]
   Genes: SLC7A6 or SLC7A5

611. HMR_5848
   arginine [cytosol] + methionine [extracellular] + Na+ [extracellular] → arginine [extracellular] + methionine [cytosol] + Na+ [cytosol]
   Genes: SLC7A6

612. HMR_5073
   methionine [cytosol] → methionine [extracellular]
   Genes: SLC7A5 or SLC36A1 or SLC7A1 or SLC43A1 or SLC7A7 or SLC43A2

613. HMR_5324
   methionine [extracellular] + Na+ [extracellular] → methionine [cytosol] + Na+ [cytosol]
   Genes: SLC38A1 or SLC38A2 or SLC22A5

614. HMR_5500
   methionine [cytosol] + serine [extracellular] → methionine [extracellular] + serine [cytosol]
   Genes: SLC7A5

615. HMR_5488
   glutamine [cytosol] + methionine [extracellular] → glutamine [extracellular] + methionine [cytosol]
   Genes: SLC7A5

616. HMR_5617
   glutamine [extracellular] + glycine [cytosol] + Na+ [extracellular] → glutamine [cytosol] + glycine [extracellular] + Na+ [cytosol]
   Genes: SLC7A6 or SLC7A5

617. HMR_5487
   glutamine [cytosol] + serine [extracellular] → glutamine [extracellular] + serine [cytosol]
   Genes: SLC7A5 or SLC3A2

618. HMR_5619
   glutamine [extracellular] + Na+ [extracellular] + serine [cytosol] → glutamine [cytosol] + Na+ [cytosol] + serine [extracellular]
   Genes: SLC7A6 or SLC1A5

619. HMR_5489
   glutamine [cytosol] + tryptophan [extracellular] → glutamine [extracellular] + tryptophan [cytosol]
   Genes: SLC7A5

620. HMR_5620
   glutamine [extracellular] + methionine [cytosol] + Na+ [extracellular] → glutamine [cytosol] + methionine [extracellular] + Na+ [cytosol]
   Genes: SLC7A6 or SLC7A5

621. HMR_5490
   glutamine [cytosol] + phenylalanine [extracellular] → glutamine [extracellular] + phenylalanine [cytosol]
   Genes: SLC7A5

622. HMR_5621
   glutamine [extracellular] + Na+ [extracellular] + tryptophan [cytosol] → glutamine [cytosol] + Na+ [cytosol] + tryptophan [extracellular]
   Genes: SLC7A6 or SLC7A5

623. HMR_5491
   glutamine [cytosol] + tyrosine [extracellular] → glutamine [extracellular] + tyrosine [cytosol]
   Genes: SLC7A5

624. HMR_5622
   glutamine [extracellular] + Na+ [extracellular] + phenylalanine [cytosol] → glutamine [cytosol] + Na+ [cytosol] + phenylalanine [extracellular]
   Genes: SLC7A6 or SLC7A5

625. HMR_5493
   glutamine [cytosol] + leucine [extracellular] → glutamine [extracellular] + leucine [cytosol]
   Genes: SLC7A5

626. HMR_5623
   glutamine [extracellular] + Na+ [extracellular] + tyrosine [cytosol] → glutamine [cytosol] + Na+ [cytosol] + tyrosine [extracellular]
   Genes: SLC7A6 or SLC7A5

627. HMR_5494
   glutamine [cytosol] + proline [extracellular] → glutamine [extracellular] + proline [cytosol]
   Genes: SLC7A5

628. HMR_5624
   cysteine [cytosol] + glutamine [extracellular] + Na+ [extracellular] → cysteine [extracellular] + glutamine [cytosol] + Na+ [cytosol]
   Genes: SLC7A6 or SLC1A5

629. HMR_5707
   cysteine [extracellular] + glycine [cytosol] + Na+ [extracellular] → cysteine [cytosol] + glycine [extracellular] + Na+ [cytosol]
   Genes: SLC7A6

630. HMR_5504
   cysteine [cytosol] + serine [extracellular] → cysteine [extracellular] + serine [cytosol]
   Genes: SLC7A5

631. HMR_5709
   cysteine [extracellular] + glutamine [cytosol] + Na+ [extracellular] → cysteine [cytosol] + glutamine [extracellular] + Na+ [cytosol]
   Genes: SLC7A6 or SLC1A5 or SLC1A4

632. HMR_5515
   cysteine [cytosol] + methionine [extracellular] → cysteine [extracellular] + methionine [cytosol]
   Genes: SLC7A5

633. HMR_5710
   cysteine [extracellular] + Na+ [extracellular] + serine [cytosol] → cysteine [cytosol] + Na+ [cytosol] + serine [extracellular]
   Genes: SLC7A6 or SLC1A5 or SLC1A4

634. HMR_5525
   cysteine [cytosol] + tryptophan [extracellular] → cysteine [extracellular] + tryptophan [cytosol]
   Genes: SLC7A5

635. HMR_5711
   cysteine [extracellular] + methionine [cytosol] + Na+ [extracellular] → cysteine [cytosol] + methionine [extracellular] + Na+ [cytosol]
   Genes: SLC7A6

636. HMR_5534
   cysteine [cytosol] + phenylalanine [extracellular] → cysteine [extracellular] + phenylalanine [cytosol]
   Genes: SLC7A5 or ABCA1

637. HMR_5712
   cysteine [extracellular] + Na+ [extracellular] + tryptophan [cytosol] → cysteine [cytosol] + Na+ [cytosol] + tryptophan [extracellular]
   Genes: SLC7A6

638. HMR_5542
   cysteine [cytosol] + tyrosine [extracellular] → cysteine [extracellular] + tyrosine [cytosol]
   Genes: SLC7A5

639. HMR_5713
   cysteine [extracellular] + Na+ [extracellular] + phenylalanine [cytosol] → cysteine [cytosol] + Na+ [cytosol] + phenylalanine [extracellular]
   Genes: SLC7A6

640. HMR_5551
   cysteine [cytosol] + proline [extracellular] → cysteine [extracellular] + proline [cytosol]
   Genes: SLC7A5

641. HMR_5714
   cysteine [extracellular] + Na+ [extracellular] + tyrosine [cytosol] → cysteine [cytosol] + Na+ [cytosol] + tyrosine [extracellular]
   Genes: SLC7A6

642. HMR_5553
   cysteine [cytosol] + valine [extracellular] → cysteine [extracellular] + valine [cytosol]
   Genes: SLC7A5

643. HMR_5715
   cysteine [extracellular] + leucine [cytosol] + Na+ [extracellular] → cysteine [cytosol] + leucine [extracellular] + Na+ [cytosol]
   Genes: SLC7A6

644. HMR_5554
   cysteine [cytosol] + threonine [extracellular] → cysteine [extracellular] + threonine [cytosol]
   Genes: SLC7A5

645. HMR_5716
   cysteine [extracellular] + Na+ [extracellular] + proline [cytosol] → cysteine [cytosol] + Na+ [cytosol] + proline [extracellular]
   Genes: SLC7A6

646. HMR_5555
   cysteine [cytosol] + homoserine [extracellular] → cysteine [extracellular] + homoserine [cytosol]
   Genes: SLC7A5

647. HMR_5717
   asparagine [cytosol] + cysteine [extracellular] + Na+ [extracellular] → asparagine [extracellular] + cysteine [cytosol] + Na+ [cytosol]
   Genes: SLC7A6 or SLC1A5 or SLC1A4

648. HMR_5884
   asparagine [extracellular] + Na+ [extracellular] + ornithine [cytosol] → asparagine [cytosol] + Na+ [cytosol] + ornithine [extracellular]
   Genes: SLC7A6

649. HMR_5687
   asparagine [cytosol] + Na+ [extracellular] + phenylalanine [extracellular] → asparagine [extracellular] + Na+ [cytosol] + phenylalanine [cytosol]
   Genes: SLC7A6

650. HMR_5885
   asparagine [extracellular] + histidine [cytosol] + Na+ [extracellular] → asparagine [cytosol] + histidine [extracellular] + Na+ [cytosol]
   Genes: SLC7A6

651. HMR_5702
   asparagine [cytosol] + Na+ [extracellular] + tyrosine [extracellular] → asparagine [extracellular] + Na+ [cytosol] + tyrosine [cytosol]
   Genes: SLC7A6

652. HMR_5886
   asparagine [extracellular] + citrulline [cytosol] + Na+ [extracellular] → asparagine [cytosol] + citrulline [extracellular] + Na+ [cytosol]
   Genes: SLC7A6

653. HMR_5732
   asparagine [cytosol] + leucine [extracellular] + Na+ [extracellular] → asparagine [extracellular] + leucine [cytosol] + Na+ [cytosol]
   Genes: SLC7A6

654. HMR_6382
   asparagine [extracellular] + H+ [cytosol] + Na+ [extracellular] → asparagine [cytosol] + H+ [extracellular] + Na+ [cytosol]
   Genes: SLC38A5 or SLC38A1 or SLC38A2

655. HMR_5747
   asparagine [cytosol] + Na+ [extracellular] + proline [extracellular] → asparagine [extracellular] + Na+ [cytosol] + proline [cytosol]
   Genes: SLC7A6

656. (reversible) (HMR_5468_REV)
   asparagine [extracellular] + glycine [cytosol] → asparagine [cytosol] + glycine [extracellular]
   Genes: SLC7A5

657. HMR_5778
   asparagine [cytosol] + Na+ [extracellular] + valine [extracellular] → asparagine [extracellular] + Na+ [cytosol] + valine [cytosol]
   Genes: SLC7A6

658. (reversible) (HMR_5495_REV)
   asparagine [extracellular] + glutamine [cytosol] → asparagine [cytosol] + glutamine [extracellular]
   Genes: SLC7A5

659. HMR_5793
   asparagine [cytosol] + Na+ [extracellular] + threonine [extracellular] → asparagine [extracellular] + Na+ [cytosol] + threonine [cytosol]
   Genes: SLC7A6 or SLC1A5

660. (reversible) (HMR_5507_REV)
   asparagine [extracellular] + serine [cytosol] → asparagine [cytosol] + serine [extracellular]
   Genes: SLC7A5

661. HMR_5808
   asparagine [cytosol] + homoserine [extracellular] + Na+ [extracellular] → asparagine [extracellular] + homoserine [cytosol] + Na+ [cytosol]
   Genes: SLC7A6

662. (reversible) (HMR_5518_REV)
   asparagine [extracellular] + methionine [cytosol] → asparagine [cytosol] + methionine [extracellular]
   Genes: SLC7A5

663. HMR_5823
   asparagine [cytosol] + isoleucine [extracellular] + Na+ [extracellular] → asparagine [extracellular] + isoleucine [cytosol] + Na+ [cytosol]
   Genes: SLC7A6

664. (reversible) (HMR_5528_REV)
   asparagine [extracellular] + tryptophan [cytosol] → asparagine [cytosol] + tryptophan [extracellular]
   Genes: SLC7A5 or ABCA1

665. (reversible) (HMR_5482_REV)
   alanine [extracellular] + asparagine [cytosol] → alanine [cytosol] + asparagine [extracellular]
   Genes: SLC7A5

666. (reversible) (HMR_5537_REV)
   asparagine [extracellular] + phenylalanine [cytosol] → asparagine [cytosol] + phenylalanine [extracellular]
   Genes: SLC7A5 or ABCA1

667. HMR_5319
   Na+ [extracellular] + phenylalanine [extracellular] → Na+ [cytosol] + phenylalanine [cytosol]
   Genes: SLC38A1 or SLC38A2 or SLC7A1

668. HMR_5082
   phenylalanine [cytosol] → phenylalanine [extracellular]
   Genes: SLC7A5 or SLC36A1 or SLC7A1 or SLC43A1 or SLC7A7 or SLC43A2

669. HMR_5463
   glycine [cytosol] + phenylalanine [extracellular] → glycine [extracellular] + phenylalanine [cytosol]
   Genes: SLC7A5

670. HMR_5588
   glutamine [cytosol] + glycine [extracellular] + Na+ [extracellular] → glutamine [extracellular] + glycine [cytosol] + Na+ [cytosol]
   Genes: SLC7A6 or SLC7A5

671. HMR_5625
   glutamine [extracellular] + leucine [cytosol] + Na+ [extracellular] → glutamine [cytosol] + leucine [extracellular] + Na+ [cytosol]
   Genes: SLC7A6 or SLC7A5

672. HMR_5496
   glutamine [cytosol] + valine [extracellular] → glutamine [extracellular] + valine [cytosol]
   Genes: SLC7A5

673. HMR_5626
   glutamine [extracellular] + Na+ [extracellular] + proline [cytosol] → glutamine [cytosol] + Na+ [cytosol] + proline [extracellular]
   Genes: SLC7A6 or SLC7A5

674. HMR_5497
   glutamine [cytosol] + threonine [extracellular] → glutamine [extracellular] + threonine [cytosol]
   Genes: SLC7A5 or SLC3A2

675. HMR_5628
   glutamine [extracellular] + Na+ [extracellular] + valine [cytosol] → glutamine [cytosol] + Na+ [cytosol] + valine [extracellular]
   Genes: SLC7A6 or SLC7A5

676. HMR_5498
   glutamine [cytosol] + homoserine [extracellular] → glutamine [extracellular] + homoserine [cytosol]
   Genes: SLC7A5

677. HMR_5629
   glutamine [extracellular] + Na+ [extracellular] + threonine [cytosol] → glutamine [cytosol] + Na+ [cytosol] + threonine [extracellular]
   Genes: SLC7A6 or SLC1A5

678. HMR_5499
   glutamine [cytosol] + isoleucine [extracellular] → glutamine [extracellular] + isoleucine [cytosol]
   Genes: SLC7A5

679. HMR_5630
   glutamine [extracellular] + homoserine [cytosol] + Na+ [extracellular] → glutamine [cytosol] + homoserine [extracellular] + Na+ [cytosol]
   Genes: SLC7A6 or SLC7A5

680. HMR_5634
   glutamine [cytosol] + Na+ [extracellular] + serine [extracellular] → glutamine [extracellular] + Na+ [cytosol] + serine [cytosol]
   Genes: SLC7A6 or SLC1A5

681. HMR_5631
   glutamine [extracellular] + isoleucine [cytosol] + Na+ [extracellular] → glutamine [cytosol] + isoleucine [extracellular] + Na+ [cytosol]
   Genes: SLC7A6 or SLC7A5

682. HMR_5649
   glutamine [cytosol] + methionine [extracellular] + Na+ [extracellular] → glutamine [extracellular] + methionine [cytosol] + Na+ [cytosol]
   Genes: SLC7A6 or SLC7A5

683. HMR_5837
   glutamine [extracellular] + lysine [cytosol] + Na+ [extracellular] → glutamine [cytosol] + lysine [extracellular] + Na+ [cytosol]
   Genes: SLC7A6

684. HMR_5664
   glutamine [cytosol] + Na+ [extracellular] + tryptophan [extracellular] → glutamine [extracellular] + Na+ [cytosol] + tryptophan [cytosol]
   Genes: SLC7A6 or SLC7A5